modelPOA_new (euba/BacArena): Nitrogen metabolism
Organism: Pseudomonas aeruginosa PAO1
7 reactions and 5 genes.

- H+ + NADPH + Cobalt-precorrin 6 <=> NADP+ + Cobalt-dihydro-precorrin 6. Cobalt-precorrin 6 + NADPH + H+ >=< Cobalt-dihydro-precorrin 6 +NADP+, encoded by PA2909.
- 1-Hydroxy-2-methyl-2-butenyl 4-diphosphate + NADH + H+ <=> Dimethylallyl diphosphate + H2O + NAD+. dimethyallyl diphosphate:NAD+ oxidoreductase (R), encoded by lytB.
- 5'-Deoxyadenosine <=> 5'-Deoxyadenosine[e]. deoxyadenosine transport, no gene assigned.
- H2O[e] <=> H2O. H2O transport via diffusion, no gene assigned.
- GDP-6-deoxy-D-mannose + N-Acetyl-D-glucosaminyldiphosphoundecaprenol => GDP + Rha-(alpha1,4)-N-acetylglucosamine pyrophosphorylundecaprenol + H+. GDP=D-rhamnose:GlcNac-pyrophosphorylundecaprenol rhamnotransferase, encoded by wbpZ.
- GDP-6-deoxy-D-mannose + Rha-(alpha1,4)-N-acetylglucosamine pyrophosphorylundecaprenol => Rha-(alpha1,2)-Rha-(alpha1,4)-N-acetylglucosamine pyrophosphorylundecaprenol + GDP + H+. GDP-D-rhamnose:Rha-(alpha1,4)-N-acetylglucosamine pyrophosphorylundecaprenol rhamnotransferase, encoded by wbpX.
- GDP-6-deoxy-D-mannose + Rha-(alpha1,2)-Rha-(alpha1,4)-N-acetylglucosamine pyrophosphorylundecaprenol => GDP + H+ + Rha(alpha1,3)-Rha-(alpha1,2)-Rha-(alpha1,4)-N-acetylglucosamine pyrophosphorylundecaprenol. GDP-D-rhamnose:Rha(alpha1,3)-Rha-(alpha1,4)-N-acetylglucosamine pyrophosphorylundecaprenol rhamnotransferase, encoded by wbpY.

Genes: PA2909, lytB, wbpX, wbpY, wbpZ